modelSCE_BGL (edkerk/pcSecYeastSpecies): genome-scale metabolic model of Saccharomyces cerevisiae S288C
File modelSCE_BGL.mat in the GitHub repository edkerk/pcSecYeastSpecies.

The model has 37716 reactions, 25800 metabolites and 1156 genes. Metabolites by compartment: cytoplasm 13580, endoplasmic reticulum 6452, Golgi 1702, mitochondrion 1320, nucleus 963, endoplasmic reticulum membrane 419, cell envelope 289, extracellular 270, lipid particle 166, peroxisome 165, mitochondrial membrane 145, vacuolar membrane 116, Golgi membrane 111, vacuole 102.
The model file names no subsystems; reactions are grouped by the subsystem or pathway that their identifiers have in BiGG, VMH, KEGG or MetaCyc, so a group may be only a fragment of its pathway.

Subsystems (reactions, genes):
- Reactions with no subsystem: 21256, 874
- Transport: 9744, 290
- Exchange and demand reactions: 6716, 0

Biomass reaction biomass pseudoreaction: 30 H2O + 30 ATP + lipid + 0.31 protein + carbohydrate + RNA + DNA + cofactor + ion => 30 H+ + 30 phosphate + 30 ADP + biomass